Leucine Biosynthesis (SMP0644310)

Organism: Fusobacterium ulcerans ATCC 49185
Category: Metabolite Pathway / Metabolic
Propagated by homology from SMP0000831

Description:
Leucine biosynthesis involves a five-step conversion process starting with the valine precursor 2-keto-isovalerate interacting with acetyl-CoA and water through a 2-isopropylmalate synthase resulting in Coenzyme A, hydrogen Ion and 2-isopropylmalic acid. The latter compound reacts with isopropylmalate isomerase which dehydrates the compound resulting in a Isopropylmaleate. This compound reacts with water through a isopropylmalate isomerase resulting in 3-isopropylmalate. This compound interacts with a NAD-driven D-malate / 3-isopropylmalate dehydrogenase results in 2-isopropyl-3-oxosuccinate. This compound interacts spontaneously with hydrogen resulting in the release of carbon dioxide and ketoleucine. Ketoleucine interacts in a reversible reaction with L-glutamic acid through a branched-chain amino-acid aminotransferase resulting in Oxoglutaric acid and L-leucine. L-leucine can then be exported outside the cytoplasm through a transporter: L-amino acid efflux transporter. In the final step, ketoleucine can be catalyzed to form L-leucine by branched-chain amino-acid aminotransferase (IlvE) and tyrosine aminotransferase (TryB). L-Glutamic acid can also be transformed into oxoglutaric acid by these two enzymes. Tyrosine aminotransferase can be suppressed by lecuine, and inhibited by 2-keto-isovarlerate and its end product, tyrosine. 2-ketoisocaproate can not be introduced if 2-keto-isovarlerate inhibit TyrB and IlvE is absent.